One subsystem of Path2Models BMID000000141578, a genome-scale metabolic model of Anaeromyxobacter dehalogenans (strain 2CP-C): 19 reactions and 24 genes.
The model assigns no subsystems; reactions are grouped by the KEGG pathway of their KEGG reaction, so a group may be only a fragment of its pathway. Arrows are two-way because the pipeline did not curate directions.

- CoA + acetoacetyl-CoA(4-) <-> 2 acetyl-CoA(4-) in the intracellular. Acetyl-CoA:acetyl-CoA C-acetyltransferase (EC 2.3.1.16, 2.3.1.9), encoded by Adeh_0062 or Adeh_2365. KEGG R00238.
- CoA + 3-oxopropanoate + NAD(+) <-> NADH(2-) + CO(2) + acetyl-CoA(4-) in the intracellular. 3-Oxopropanoate:NAD+ oxidoreductase (decarboxylating, CoA-acetylating) (EC 1.2.1.-, 1.2.1.18, 1.2.1.27), encoded by Adeh_2245. KEGG R00705.
- CO(2) + acetyl-CoA(4-) + NADPH <-> CoA + 3-oxopropanoate + NADP(+) in the intracellular. 3-Oxopropanoate:NADP+ oxidoreductase (decarboxylating, CoA-acetylating) (EC 1.2.1.-, 1.2.1.18), encoded by Adeh_2245. KEGG R00706.
- H(+) + malonyl-CoA(5-) + NADPH <-> CoA + 3-oxopropanoate + NADP(+) in the intracellular. 3-oxopropanoate:NADP+ oxidoreductase (CoA-malonylating) (EC 1.2.1.-, 1.2.1.18, 1.2.1.75), encoded by Adeh_2245. KEGG R00740.
- H(+) + malonyl-CoA(5-) + ADP + phosphate <-> acetyl-CoA(4-) + ATP + bicarbonate in the intracellular. Acetyl-CoA:carbon-dioxide ligase (ADP-forming) (EC 6.4.1.2), encoded by Adeh_0649 or Adeh_0650 or Adeh_1257 or Adeh_1513. KEGG R00742.
- H(+) + (S)-methylmalonyl-CoA(5-) + ADP + phosphate <-> ATP + bicarbonate + propionyl-CoA(4-) in the intracellular. Propanoyl-CoA:carbon-dioxide ligase (ADP-forming) (EC 6.4.1.3), encoded by Adeh_0250. KEGG R01859.
- CoA + NAD(+) + (S)-methylmalonate semialdehyde <-> NADH(2-) + CO(2) + propionyl-CoA(4-) in the intracellular. (S)-Methylmalonate semialdehyde:NAD+ oxidoreductase (CoA-propanoylating) (EC 1.2.1.27), encoded by Adeh_2245. KEGG R00935.
- H(+) + NADH(2-) + (R)-methylmalonyl-CoA(5-) <-> CoA + NAD(+) + (S)-methylmalonate semialdehyde in the intracellular. 3-Oxopropanoate:NAD+ oxidoreductase (decarboxylating, CoA-acetylating) (EC 1.2.1.18), encoded by Adeh_2245. KEGG R03381.
- CoA + propanoyl phosphate <-> propionyl-CoA(4-) + phosphate in the intracellular. propanoyl-CoA:phosphate propanoyltransferase (EC 2.3.1.8, 2.3.1.n10), encoded by Adeh_2896. KEGG R00921.
- H(+) + AMP + propionyl-CoA(4-) <-> CoA + propanoyl-AMP(1-) in the intracellular. Propionyladenylate:CoA propionyltransferase (EC 6.2.1.1, 6.2.1.17), encoded by Adeh_2047 or Adeh_2619 or Adeh_3396. KEGG R00926.
- H(+) + ATP + propionate <-> diphosphate(3-) + propanoyl-AMP(1-) in the intracellular. ATP:propanoate adenylyltransferase (EC 2.8.3.1, 6.2.1.1, 6.2.1.17), encoded by Adeh_2047 or Adeh_2619 or Adeh_3396. KEGG R01354.
- H2O + acryloyl-CoA(4-) <-> 3-hydroxypropanoyl-CoA(4-) in the intracellular. 3-Hydroxypropionyl-CoA hydro-lyase (EC 4.2.1.116, 4.2.1.17), encoded by Adeh_0408. KEGG R03045.
- methylglyoxal + phosphate <-> glycerone phosphate in the intracellular. glycerone-phosphate phosphate-lyase (methylglyoxal-forming) (EC 4.2.3.3), encoded by Adeh_1240 or MetaCyc_GI2Z_1256_MONOMER. KEGG R01016.
- (2S,3R)-3-hydroxybutane-1,2,3-tricarboxylate <-> (Z)-but-2-ene-1,2,3-tricarboxylate + H2O in the intracellular. (2S,3R)-3-Hydroxybutane-1,2,3-tricarboxylate hydro-lyase (EC 4.2.1.99), encoded by Adeh_1179. KEGG R04425.
- ATP + propionate <-> propanoyl phosphate + ADP in the intracellular. ATP:propanoate phosphotransferase (EC 2.7.2.1, 2.7.2.15), encoded by Adeh_2897 or Adeh_3910. KEGG R01353.
- ADP + phosphate + succinyl-CoA(5-) <-> CoA + succinate(2-) + ATP in the intracellular. Succinate:CoA ligase (ADP-forming) (EC 6.2.1.4, 6.2.1.5), encoded by Adeh_1627 or Adeh_1628. KEGG R00405.
- H(+) + CoA + succinate(2-) + GTP <-> GDP(2-) + phosphate + succinyl-CoA(5-) in the intracellular. Succinate:CoA ligase (GDP-forming) (EC 6.2.1.4), encoded by Adeh_1627 or Adeh_1628. KEGG R00432.
- succinyl-CoA(5-) <-> (R)-methylmalonyl-CoA(5-) in the intracellular. (R)-Methylmalonyl-CoA CoA-carbonylmutase (EC 5.4.99.2), encoded by Adeh_0259 or Adeh_1832 or Adeh_1834. KEGG R00833.
- (R)-methylmalonyl-CoA(5-) <-> (S)-methylmalonyl-CoA(5-) in the intracellular. Methylmalonyl-CoA epimerase (EC 5.1.99.1), encoded by Adeh_4074. KEGG R02765.

Subsystem: Propanoate metabolism